One subsystem of Path2Models BMID000000141426, a genome-scale metabolic model of Shewanella denitrificans (strain OS217 / ATCC BAA-1090 / DSM 15013): 4 reactions and 1 gene.
The model assigns no subsystems; reactions are grouped by the KEGG pathway of their KEGG reaction, so a group may be only a fragment of its pathway. Arrows are two-way because the pipeline did not curate directions.

1. Plasmanylcholine 2-acylhydrolase, EC 3.1.1.4
   1-alkyl-sn-glycero-3-phosphocholine + fatty acid anion <-> 2-acyl-1-alkyl-sn-glycero-3-phosphocholine + H2O  (intracellular)
   Genes: Sden_0955

2. Acyl-CoA:1-alkyl-sn-glycero-3-phosphocholine O-acyltransferase, EC 2.3.1.23, 2.3.1.63
   1-alkyl-sn-glycero-3-phosphocholine + acyl-CoA <-> CoA + 2-acyl-1-alkyl-sn-glycero-3-phosphocholine  (intracellular)
   Genes: Sden_0955

3. Plasmenylethanolamine 2-acylhydrolase, EC 3.1.1.4
   1-(alk-1-enyl)-sn-glycero-3-phosphoethanolamine + fatty acid anion <-> 1-(alk-1-enyl)-2-acyl-sn-glycero-3-phosphoethanolamine + H2O  (intracellular)
   Genes: Sden_0955

4. Acyl-CoA:1-alkenylglycerophosphoethanolamine O-acyltransferase, EC 2.3.1.121
   CoA + 1-(alk-1-enyl)-2-acyl-sn-glycero-3-phosphoethanolamine <-> acyl-CoA + 1-(alk-1-enyl)-sn-glycero-3-phosphoethanolamine  (intracellular)
   Genes: Sden_0955

Subsystem: Ether lipid metabolism